Glycolysis/gluconeogenesis in Edwardsiella tarda ATCC 23685
Subsystem of AGORA2 Edwardsiella tarda ATCC 23685, a genome-scale metabolic model of Edwardsiella tarda ATCC 23685, version 2.01. It holds 29 reactions and 36 genes.

reaction | equation | compartment | EC | gene rule | PMID
alcohol dehydrogenase (ethanol) | Ethanol + NAD+ <-> Acetaldehyde + H+ + NADH | cytosol | 1.1.1.1, 1.1.1.71 | 500638.3.peg.2463 or 500638.3.peg.645 | -
Aldehyde Dehydrogenase (Acetaldehyde, NAD) | Acetaldehyde + H2O + NAD+ -> Acetate + 2 H+ + NADH | cytosol | 1.2.1.3, 1.2.1.5 | 500638.3.peg.2719 | -
Acetyl Coenzyme A Synthetase | Acetate + ATP + CoA -> Acetyl-CoA + AMP + Diphosphate | cytosol | 6.2.1.1 | 500638.3.peg.66 | -
pyruvate dehydrogenase (dihydrolipoamide) reversible | S-Acetyldihydrolipoamide + CoA <-> Acetyl-CoA + dihydrolipoamide | cytosol | 2.3.1.12 | 500638.3.peg.1371 | -
pyruvate dehydrogenase (dihydrolipoamide dehydrogenase) | dihydrolipoamide + NAD+ -> H+ + lipoamide + NADH | cytosol | 1.8.1.4 | 500638.3.peg.1372 or 500638.3.peg.1372 or 500638.3.peg.2290 or 500638.3.peg.53 | -
Thiamin diphosphate carboxylase | Acetaldehyde + Thiamine diphosphate <-> Hydroxy ethyl Thiamin diphosphate | cytosol | - | 500638.3.peg.197 | -
aldehyde dehydrogenase D glyceraldehyde NAD | D-Glyceraldehyde + H2O + NAD+ -> D-glycerate + 2 H+ + NADH | cytosol | - | 500638.3.peg.2719 | -
Enolase | D-Glycerate 2-phosphate <-> H2O + Phosphoenolpyruvate | cytosol | 4.2.1.11 | 500638.3.1454_3.peg or 500638.3.1881_3.peg | -
Pyruvate Kinase | ADP + H+ + Phosphoenolpyruvate -> ATP + Pyruvate | cytosol | 2.7.1.40 | 500638.3.2393_36.peg or 500638.3.2622_36.peg | -
L-Lactate Dehydrogenase | L-lactate + NAD+ <-> H+ + NADH + Pyruvate | cytosol | 1.1.1.27 | - | -
phosphoenolpyruvate synthase | ATP + H2O + Pyruvate -> AMP + 2 H+ + Phosphoenolpyruvate + phosphate | cytosol | 2.7.9.2 | 500638.3.peg.715 | -
fructose-1-phosphate kinase | ATP + D-Fructose 1-phosphate -> ADP + D-Fructose 1,6-bisphosphate + H+ | cytosol | 2.7.1.56 | 500638.3.peg.1435 or 500638.3.peg.3230 | -
Fructose-Bisphosphate Aldolase | D-Fructose 1,6-bisphosphate <-> Dihydroxyacetone phosphate + Glyceraldehyde 3-phosphate | cytosol | 4.1.2.13 | 500638.3.476_5.peg | -
Triose-Phosphate Isomerase | Dihydroxyacetone phosphate <-> Glyceraldehyde 3-phosphate | cytosol | 5.3.1.1 | 500638.3.2933_45.peg | -
Glyceraldehyde-3-Phosphate Dehydrogenase | Glyceraldehyde 3-phosphate + NAD+ + phosphate <-> 3-Phospho-D-glyceroyl phosphate + H+ + NADH | cytosol | 1.2.1.12, 1.2.1.59 | 500638.3.2443_11.peg | -
Phosphoglycerate Kinase | 3-Phospho-D-glycerate + ATP <-> 3-Phospho-D-glyceroyl phosphate + ADP | cytosol | 2.7.2.3 | 500638.3.477_30.peg | -
Fructose-Bisphosphatase | D-Fructose 1,6-bisphosphate + H2O -> D-Fructose 6-phosphate + phosphate | cytosol | 3.1.3.11 | 500638.3.262_8.peg or 500638.3.2926_10.peg | -
beta-D-Glucose 6-phosphate ketol-isomerase | beta-D-glucose 6-phosphate <-> D-Fructose 6-phosphate | cytosol | 5.3.1.9 | 500638.3.peg.106 | -
Phosphofructokinase | ATP + D-Fructose 6-phosphate -> ADP + D-Fructose 1,6-bisphosphate + H+ | cytosol | 2.7.1.11 | 500638.3.2934_22.peg or 500638.3.672_23.peg | -
Glucose-6-Phosphate Isomerase | D-Glucose 6-phosphate <-> D-Fructose 6-phosphate | cytosol | 5.3.1.9 | 500638.3.106_27.peg | -
Glucose-1-phosphatase | D-Glucose 1-phosphate + H2O <-> D-glucose + phosphate | cytosol | 3.1.3.10 | 500638.3.peg.735 | -
aldose 1-epimerase (glucose), reversible | beta D-glucose <-> D-glucose | cytosol | 5.1.3.3 | 500638.3.peg.1723 | -
Hexokinase (D-Glucose:ATP) | ATP + D-glucose -> ADP + D-Glucose 6-phosphate + H+ | cytosol | 2.7.1.1, 2.7.1.2 | 500638.3.peg.2130 and 500638.3.peg.2131 | -
alpha-D-Glucose 6-phosphate ketol-isomerase | D-Glucose 6-phosphate <-> beta-D-glucose 6-phosphate | cytosol | 5.3.1.9 | 500638.3.peg.106 | -
Phosphoglucomutase | D-Glucose 1-phosphate <-> D-Glucose 6-phosphate | cytosol | 5.4.2.2, 5.4.2.5, 5.4.2.8 | 500638.3.peg.1769 | -
glucose-1-phosphate adenylyltransferase | ATP + D-Glucose 1-phosphate + H+ -> ADP alpha-D-glucoside(2-) + Diphosphate | cytosol | 2.7.7.27 | 500638.3.peg.3131 or 500638.3.peg.3134 | -
ATPD-glucose 6-phosphotransferase | ATP + beta D-glucose -> ADP + beta-D-glucose 6-phosphate + H+ | cytosol | 2.7.1.1 | 500638.3.peg.2130 and 500638.3.peg.2131 | -
Phosphofructokinase | ATP + D-Tagatose 6-phosphate -> ADP + H+ + D-Tagatose 1,6-biphosphate | cytosol | 2.7.1.11 | 500638.3.peg.1435 or 500638.3.peg.2934 or 500638.3.peg.3230 | -
Phosphoglycerate Mutase | D-Glycerate 2-phosphate <-> 3-Phospho-D-glycerate | cytosol | 5.4.2.1, 5.4.2.11, 5.4.2.12 | 500638.3.1725_33.peg or 500638.3.93_33.peg | -